folate transformations II in an organism or community that the file does not name
Subsystem of output_orthofinder_from_sf301 (PaulineGHG/aucomana), a genome-scale metabolic model of an organism or community that the file does not name. It holds 7 reactions and 7 genes.

reaction | equation | compartment | EC | gene rule | PMID
HOMOCYSMETB12-RXN: regulator for metE and metH | L-homocysteine + a 5-methyltetrahydrofolate → L-methionine + a tetrahydrofolate | cytosol | - | c4750 | -
GCVMULTI-RXN: glycine decarboxylase, P protein of glycine cleavage system | glycine + a tetrahydrofolate + NAD+ ⇌ a 5,10-methylenetetrahydrofolate + ammonium + CO2 + NADH | cytosol | - | (c3483) or (c3485) | -
GLYOHMETRANS-RXN: serine hydroxymethyltransferase | L-serine + a tetrahydrofolate ⇌ a 5,10-methylenetetrahydrofolate + glycine + H2O | cytosol | - | c3073 | -
METHYLENETHFDEHYDROG-NADP-RXN: 5,10-methylene-tetrahydrofolate dehydrogenase; 5,10-methylene-tetrahydrofolate cyclohydrolase | a 5,10-methylenetetrahydrofolate + NADP+ ⇌ a 5,10-methenyltetrahydrofolate + NADPH | cytosol | - | c0645 | -
METHENYLTHFCYCLOHYDRO-RXN: 5,10-methylene-tetrahydrofolate dehydrogenase; 5,10-methylene-tetrahydrofolate cyclohydrolase | a 5,10-methenyltetrahydrofolate + H2O ⇌ an N10-formyltetrahydrofolate + H+ | cytosol | - | c0645 | -
THYMIDYLATESYN-RXN: thymidylate synthetase | a 5,10-methylenetetrahydrofolate + dUMP → dTMP + a 7,8-dihydrofolate | cytosol | - | c3422 | -
DIHYDROFOLATEREDUCT-RXN: dihydrofolate reductase type I | a 7,8-dihydrofolate + NADPH + H+ → a tetrahydrofolate + NADP+ | cytosol | - | c0058 | -